EMBL GEMs Barnesiella intestinihominis YIT 11860: Membrane Lipid Metabolism
Organism: Barnesiella intestinihominis YIT 11860
16 reactions and 8 genes.
The model file names no subsystems; reactions are grouped by the subsystem or pathway that their identifiers have in BiGG, VMH, KEGG or MetaCyc, so a group may be only a fragment of its pathway.

- Acetyl-CoA + ATP + Bicarbonate => ADP + H+ + Malonyl-CoA + Phosphate in the cytosol. Acetyl-CoA carboxylase (EC 6.4.1.2), encoded by HMPREF9448_RS01955 [WP_008860900_1] and HMPREF9448_RS01965 [WP_008860902_1].
- Acyl carrier protein + Malonyl-CoA <=> CoA + Malonyl-[acyl-carrier protein] in the cytosol. Malonyl-CoA-ACP transacylase (EC 2.3.1.86), encoded by fabD [WP_008860877_1] or (fabD [WP_008860877_1] and HMPREF9448_RS13575 [WP_008863150_1]).
- Acetyl-ACP + H+ + Malonyl-[acyl-carrier protein] => Acyl carrier protein + Acetoacetyl-ACP + CO2 in the cytosol. Beta-ketoacyl-ACP synthase (EC 2.3.1.86), encoded by HMPREF9448_RS04640 [WP_008861439_1] or fabF [WP_008863149_1].
- Acyl carrier protein + Acetyl-CoA <=> Acetyl-ACP + CoA in the cytosol. Acetyl-CoA ACP transacylase (EC 2.3.1.86), encoded by HMPREF9448_RS04640 [WP_008861439_1] or fabF [WP_008863149_1].
- Acetyl-CoA + H+ + Malonyl-[acyl-carrier protein] => Acetoacetyl-ACP + CO2 + CoA in the cytosol. Beta-ketoacyl-ACP synthase (2) (EC 2.3.1.180), encoded by HMPREF9448_RS04640 [WP_008861439_1] or fabF [WP_008863149_1].
- Dodecanoyl-ACP (n-C12:0ACP) + 2 H+ + Malonyl-[acyl-carrier protein] + NADPH => (R)-3-Hydroxytetradecanoyl-[acyl-carrier protein] + Acyl carrier protein + CO2 + NADP+ in the cytosol. 3-hydroxy-myristoyl-ACP synthesis, encoded by HMPREF9448_RS11410 [WP_008862729_1] and fabF [WP_008863149_1].
- H+ + Malonyl-[acyl-carrier protein] => Acetyl-ACP + CO2 in the cytosol. Malonyl-ACP decarboxylase (EC 4.1.1.87), encoded by HMPREF9448_RS04640 [WP_008861439_1] or fabF [WP_008863149_1].
- Butanoyl-CoA + FAD <=> Crotonoyl-CoA + FADH2 in the cytosol. Acyl-CoA dehydrogenase (butanoyl-CoA) (EC 1.3.99.3), encoded by HMPREF9448_RS08750 [WP_008862246_1].
- FAD + Hexanoyl-CoA (n-C6:0CoA) <=> FADH2 + Trans-Hex-2-enoyl-CoA in the cytosol. Acyl-CoA dehydrogenase (hexanoyl-CoA) (EC 1.3.99.3), encoded by HMPREF9448_RS08750 [WP_008862246_1].
- FAD + Octanoyl-CoA (n-C8:0CoA) <=> FADH2 + Trans-Oct-2-enoyl-CoA in the cytosol. Acyl-CoA dehydrogenase (octanoyl-CoA) (EC 1.3.99.3), encoded by HMPREF9448_RS08750 [WP_008862246_1].
- (S)-3-Hydroxyoctanoyl-CoA <=> H2O + Trans-Oct-2-enoyl-CoA in the cytosol. 3-hydroxyacyl-CoA dehydratase (3-hydroxyoctanoyl-CoA) (EC 4.2.1.74), no gene assigned.
- Decanoyl-CoA (n-C10:0CoA) + FAD <=> Trans-Dec-2-enoyl-CoA + FADH2 in the cytosol. Acyl-CoA dehydrogenase (decanoyl-CoA) (EC 1.3.99.3), encoded by HMPREF9448_RS08750 [WP_008862246_1].
- FAD + Tetradecanoyl-CoA (n-C14:0CoA) <=> FADH2 + Trans-Tetradec-2-enoyl-CoA in the cytosol. Acyl-CoA dehydrogenase (tetradecanoyl-CoA) (EC 1.3.99.3), encoded by HMPREF9448_RS08750 [WP_008862246_1].
- FAD + Palmitoyl-CoA (n-C16:0CoA) <=> FADH2 + Trans-Hexadec-2-enoyl-CoA in the cytosol. Acyl-CoA dehydrogenase (hexadecanoyl-CoA) (EC 1.3.99.3), encoded by HMPREF9448_RS08750 [WP_008862246_1].
- FAD + Stearoyl-CoA (n-C18:0CoA) <=> FADH2 + Trans-Octadec-2-enoyl-CoA in the cytosol. Acyl-CoA dehydrogenase (octadecanoyl-CoA), encoded by HMPREF9448_RS08750 [WP_008862246_1].
- Octadecenoyl-CoA (n-C18:1CoA) <=> Trans-Octadec-2-enoyl-CoA in the cytosol. 3-cis-2-trans-enoyl-CoA isomerase (EC 5.3.3.8), no gene assigned.

Genes: HMPREF9448_RS01955, HMPREF9448_RS01965, HMPREF9448_RS08750, HMPREF9448_RS04640, fabF, HMPREF9448_RS11410, fabD, HMPREF9448_RS13575